Gut microbiome atlas model msp_0299: Galactose metabolism
Organism: [Eubacterium] ramulus (metagenomic species pangenome msp_0299)
24 reactions.
The model file names no subsystems; reactions are grouped by the subsystem or pathway that their identifiers have in BiGG, VMH, KEGG or MetaCyc, so a group may be only a fragment of its pathway.

1. UDPglucose 4-epimerase (rxn00214), EC 5.1.3.2
   UDP-glucose <=> UDP-galactose  (cytosol)

2. UDP-D-galactopyranose furanomutase (rxn00358), EC 5.4.99.9
   UDP-galactose <=> UDP-D-galacto-1,4-furanose  (cytosol)

3. UDPglucose:alpha-D-galactose-1-phosphate uridylyltransferase (rxn00701), EC 2.7.7.12
   UDP-glucose + D-Galactose 1-phosphate <=> UDP-galactose + Glucose-1-phosphate  (cytosol)

4. Galactosylglycerol galactohydrolase (rxn00819), EC 3.2.1.22
   H2O + Galactosylglycerol => Glycerol + Galactose  (cytosol)

5. ATP:D-galactose 1-phosphotransferase (rxn00808), EC 2.7.1.6
   ATP + Galactose => ADP + D-Galactose 1-phosphate  (cytosol)

6. D-Galactose:NAD+ 1-oxidoreductase (rxn11551), EC 1.1.1.21
   NADH + H+ + Galactose <=> NAD + Dulcose  (cytosol)

7. D-Galactose:NADP+ 1-oxidoreductase (rxn11552), EC 1.1.1.21
   NADPH + H+ + Galactose <=> NADP + Dulcose  (cytosol)

8. 1-alpha-D-Galactosyl-myo-inositol galactohydrolase (rxn00890), EC 3.2.1.22
   H2O + Galactinol => Galactose + L-Inositol  (cytosol)

9. Epimelibiose galactohydrolase (rxn00977), EC 3.2.1.22
   H2O + Epimelibiose => Galactose + D-Mannose  (cytosol)

10. Melibiitol galactohydrolase (rxn02093), EC 3.2.1.22
   H2O + Melibiitol => Galactose + Sorbitol  (cytosol)

11. ATP:D-tagatose-6-phosphate 1-phosphotransferase (rxn02314), EC 2.7.1.11, 2.7.1.144, 2.7.1.145, 2.7.1.56
   ATP + D-Tagatose 6-phosphate => ADP + D-Tagatose 1,6-biphosphate  (cytosol)

12. D-Tagatose 1,6-bisphosphate triosephosphate lyase (rxn00787), EC 4.1.2.40
   D-Tagatose 1,6-biphosphate <=> Glycerone-phosphate + Glyceraldehyde3-phosphate  (cytosol)

13. ITP:D-Tagatose 6-phosphate 1-phosphotransferase (rxn02317), EC 2.7.1.11
   ITP + D-Tagatose 6-phosphate <=> IDP + D-Tagatose 1,6-biphosphate  (cytosol)

14. CTP:D-Tagatose 6-phosphate 1-phosphotransferase (rxn02315), EC 2.7.1.11
   CTP + D-Tagatose 6-phosphate => CDP + D-Tagatose 1,6-biphosphate  (cytosol)

15. UTP:D-Tagatose 6-phosphate 1-phosphotransferase (rxn02316), EC 2.7.1.11
   UTP + D-Tagatose 6-phosphate => UDP + D-Tagatose 1,6-biphosphate  (cytosol)

16. a-galactosidase (stachyose) (rxn02596), EC 3.2.1.22
   H2O + Stachyose => Galactose + Melitose  (cytosol)

17. Raffinose galactohydrolase (rxn00818), EC 3.2.1.22
   H2O + Melitose => Sucrose + Galactose  (cytosol)

18. alpha-D-Glucoside glucohydrolase (rxn00575), EC 3.2.1.20, 3.2.1.26, 3.2.1.48
   H2O + Sucrose => D-Glucose + D-Fructose  (cytosol)

19. Raffinose fructohydrolase (rxn01737), EC 3.2.1.26
   H2O + Melitose => D-Fructose + Melibiose  (cytosol)

20. alpha-D-Glucoside glucohydrolase (rxn00817), EC 3.2.1.20, 3.2.1.22
   H2O + Melibiose => D-Glucose + Galactose  (cytosol)

21. Stachyose fructohydrolase (rxn02597), EC 3.2.1.26
   H2O + Stachyose => D-Fructose + Manninotriose  (cytosol)

22. rxn03838, EC 3.2.1.22
   H2O + Manninotriose => Galactose + Melibiose  (cytosol)

23. Protein-N(pai)-phosphohistidine:N-Acetyl-D-galactosamine (rxn11878), EC 2.7.1.69
   H+ + N-Acetyl-D-chondrosamine + Protein N-pros-phosphohistidine => N-Acetyl-D-galactosamine 6-phosphate + Protein histidine  (cytosol)

24. Protein-N(pai)-phosphohistidine:D-Galactosamine (rxn11879), EC 2.7.1.69
   H+ + D-Chondrosamine + Protein N-pros-phosphohistidine => D-Galactosamine 6-phosphate + Protein histidine  (cytosol)